Path2Models BMID000000140819: Lipoic acid metabolism
Organism: Rhodopseudomonas palustris (strain TIE-1)
4 reactions and 2 genes.
The model assigns no subsystems; reactions are grouped by the KEGG pathway of their KEGG reaction, so a group may be only a fragment of its pathway. Arrows are two-way because the pipeline did not curate directions.

1. protein N6-(octanoyl)lysine:sulfur sulfurtransferase, EC 2.8.1.8
   2 5'-deoxyadenosine + 2 L-methionine zwitterion + a [lipoyl-carrier protein] N6-lipoyl-L-lysine ⇌ 2 S-adenosyl-L-methionine + Protein N6-(octanoyl)lysine + 2 a sulfur acceptor  (intracellular)
   Genes: Rpal_2857

2. octanoyl-[acp]:protein N6-octanoyltransferase, EC 2.3.1.181
   apoprotein + octanoyl-[acyl-carrier protein] ⇌ Protein N6-(octanoyl)lysine + holo-[acyl-carrier protein]  (intracellular)
   Genes: Rpal_3579

3. lipoyl-[acp]:protein N6-lipoyltransferase, EC 2.3.1.181
   holo-[acyl-carrier protein] + a [lipoyl-carrier protein] N6-lipoyl-L-lysine ⇌ Lipoyl-[acp] + apoprotein  (intracellular)
   Genes: Rpal_3579

4. octanoyl-[acp]:sulfur sulfurtransferase, EC 2.8.1.8
   2 5'-deoxyadenosine + 2 L-methionine zwitterion + Lipoyl-[acp] ⇌ 2 S-adenosyl-L-methionine + 2 a sulfur acceptor + octanoyl-[acyl-carrier protein]  (intracellular)
   Genes: Rpal_2857

Genes: Rpal_2857, Rpal_3579